One subsystem of AGORA 1.03 Propionibacterium avidum 44067, a genome-scale metabolic model of Propionibacterium avidum 44067: 18 reactions and 7 genes.

1. Hydrolysis of L-alanyl-L-aspartate
   L-alanyl-L-aspartate + H2O ⇌ L-alanine + L-aspartate(1-)  (cytosol)
   Genes: (g.30858.CDS.1991 or g.30858.CDS.473) or g.30858.CDS.1192 or g.30858.CDS.317 or (g.30858.CDS.618 or g.30858.CDS.572) or g.30858.CDS.196 or g.30858.CDS.196

2. Hydrolysis of L-alanyl-L-glutamine
   L-alanyl-L-glutamine + H2O ⇌ L-alanine + L-glutamine  (cytosol)
   Genes: (g.30858.CDS.1991 or g.30858.CDS.473) or g.30858.CDS.1192 or g.30858.CDS.317 or (g.30858.CDS.618 or g.30858.CDS.572) or g.30858.CDS.196 or g.30858.CDS.196

3. Hydrolysis of L-alanyl-L-glutamate
   L-alanyl-L-glutamate + H2O ⇌ L-alanine + L-glutamate(1-)  (cytosol)
   Genes: (g.30858.CDS.1991 or g.30858.CDS.473) or g.30858.CDS.1192 or g.30858.CDS.317 or (g.30858.CDS.618 or g.30858.CDS.572) or g.30858.CDS.196 or g.30858.CDS.196

4. Hydrolysis of L-alanylglycine
   L-alanylglycine + H2O ⇌ L-alanine + Glycine  (cytosol)
   Genes: (g.30858.CDS.1991 or g.30858.CDS.473) or g.30858.CDS.1192 or g.30858.CDS.317 or (g.30858.CDS.618 or g.30858.CDS.572) or g.30858.CDS.196 or g.30858.CDS.196

5. Hydrolysis of L-alanyl-L-histidine
   L-alanyl-L-histidine + H2O ⇌ L-alanine + L-histidine  (cytosol)
   Genes: (g.30858.CDS.473 or g.30858.CDS.1991) or g.30858.CDS.1192 or g.30858.CDS.317 or (g.30858.CDS.572 or g.30858.CDS.618) or g.30858.CDS.196 or g.30858.CDS.196

6. Hydrolysis of L-alanyl-L-leucine
   L-alanyl-L-leucine + H2O ⇌ L-alanine + L-leucine  (cytosol)
   Genes: (g.30858.CDS.1991 or g.30858.CDS.473) or g.30858.CDS.1192 or g.30858.CDS.317 or (g.30858.CDS.572 or g.30858.CDS.618) or g.30858.CDS.196 or g.30858.CDS.196

7. Hydrolysis of L-alanyl-L-threonine
   L-alanyl-L-threonine + H2O ⇌ L-alanine + L-threonine  (cytosol)
   Genes: (g.30858.CDS.473 or g.30858.CDS.1991) or g.30858.CDS.1192 or g.30858.CDS.317 or (g.30858.CDS.618 or g.30858.CDS.572) or g.30858.CDS.196 or g.30858.CDS.196

8. Hydrolysis of L-methionyl-L-alanine
   H2O + L-methionyl-L-alanine ⇌ L-alanine + L-methionine  (cytosol)
   Genes: (g.30858.CDS.473 or g.30858.CDS.1991) or g.30858.CDS.1192 or g.30858.CDS.317 or (g.30858.CDS.572 or g.30858.CDS.618) or g.30858.CDS.196 or g.30858.CDS.196

9. Hydrolysis of Glycyl-L-methionine
   Glycyl-L-methionine + H2O ⇌ Glycine + L-methionine  (cytosol)
   Genes: (g.30858.CDS.473 or g.30858.CDS.1991) or g.30858.CDS.1192 or g.30858.CDS.317 or (g.30858.CDS.618 or g.30858.CDS.572) or g.30858.CDS.196 or g.30858.CDS.196

10. Hydrolysis of Glycyl-L-asparagine
   Glycyl-L-asparagine + H2O ⇌ L-asparagine + Glycine  (cytosol)
   Genes: (g.30858.CDS.473 or g.30858.CDS.1991) or g.30858.CDS.1192 or g.30858.CDS.317 or (g.30858.CDS.572 or g.30858.CDS.618) or g.30858.CDS.196 or g.30858.CDS.196

11. Hydrolysis of Glycyl-L-aspartate
   Glycyl-L-aspartate + H2O ⇌ L-aspartate(1-) + Glycine  (cytosol)
   Genes: (g.30858.CDS.1991 or g.30858.CDS.473) or g.30858.CDS.1192 or g.30858.CDS.317 or (g.30858.CDS.572 or g.30858.CDS.618) or g.30858.CDS.196 or g.30858.CDS.196

12. Hydrolysis of Glycyl-L-glutamine
   Glycyl-L-glutamine + H2O ⇌ L-glutamine + Glycine  (cytosol)
   Genes: (g.30858.CDS.473 or g.30858.CDS.1991) or g.30858.CDS.1192 or g.30858.CDS.317 or (g.30858.CDS.572 or g.30858.CDS.618) or g.30858.CDS.196 or g.30858.CDS.196

13. Hydrolysis of Glycyl-L-glutamate
   Glycyl-L-glutamate + H2O ⇌ L-glutamate(1-) + Glycine  (cytosol)
   Genes: (g.30858.CDS.1991 or g.30858.CDS.473) or g.30858.CDS.1192 or g.30858.CDS.317 or (g.30858.CDS.572 or g.30858.CDS.618) or g.30858.CDS.196 or g.30858.CDS.196

14. Hydrolysis of Glycylleucine, EC 3.4.11.2
   Glycylleucine + H2O ⇌ Glycine + L-leucine  (cytosol)
   Genes: (g.30858.CDS.1991 or g.30858.CDS.473) or g.30858.CDS.1192 or g.30858.CDS.317 or (g.30858.CDS.618 or g.30858.CDS.572) or g.30858.CDS.196 or g.30858.CDS.196

15. Hydrolysis of Glycylphenylalanine, EC 3.4.11.2, 3.4.13
   Glycylphenylalanine + H2O ⇌ Glycine + L-phenylalanine  (cytosol)
   Genes: (g.30858.CDS.473 or g.30858.CDS.1991) or g.30858.CDS.1192 or g.30858.CDS.317 or (g.30858.CDS.618 or g.30858.CDS.572) or g.30858.CDS.196 or g.30858.CDS.196

16. Hydrolysis of Prolylglycine, EC 3.4.13.18
   Glycylproline + H2O ⇌ Glycine + L-proline  (cytosol)
   Genes: (g.30858.CDS.1991 or g.30858.CDS.473) or g.30858.CDS.1192 or g.30858.CDS.317 or (g.30858.CDS.572 or g.30858.CDS.618) or g.30858.CDS.196 or g.30858.CDS.196

17. Hydrolysis of Glycyl-L-tyrosine
   Glycyl-L-tyrosine + H2O ⇌ Glycine + L-tyrosine  (cytosol)
   Genes: (g.30858.CDS.473 or g.30858.CDS.1991) or g.30858.CDS.1192 or g.30858.CDS.317 or (g.30858.CDS.572 or g.30858.CDS.618) or g.30858.CDS.196 or g.30858.CDS.196

18. Gly-Cys aminopeptidase
   Gly-Cys + H2O → L-cysteine + Glycine  (cytosol)
   Genes: (g.30858.CDS.1991 or g.30858.CDS.473) or g.30858.CDS.1192 or g.30858.CDS.317 or (g.30858.CDS.572 or g.30858.CDS.618) or g.30858.CDS.196 or g.30858.CDS.196

Genes: g.30858.CDS.1991, g.30858.CDS.473, g.30858.CDS.1192, g.30858.CDS.317, g.30858.CDS.618, g.30858.CDS.572, g.30858.CDS.196

Subsystem: Peptide metabolism